# C5-Branched dibasic acid metabolism - Streptomyces malaysiensis subsp. malaysiensis DSM 4137
KEGG pathway smal00660
Organism: Streptomyces malaysiensis subsp. malaysiensis DSM 4137 (Prokaryotes > Bacteria > Actinomycetota > Streptomyces)
Projected from a reference pathway through KEGG orthologs, so not all of it need apply to this organism.
Class: Metabolism > Carbohydrate metabolism

Isoleucine biosynthesis, pyruvate => 2-oxobutanoate (module M00535, partly present)
Step 1: Pyruvate => (R)-2-Methylmalate. Reaction R07399. No gene is listed for this step.
Step 2: (R)-2-Methylmalate <=> 2-Methylmaleate. (R)-2-Methylmalate <=> 2-Methylmaleate + H2O (R03896, EC 4.2.1.35). Catalysed by 3-isopropylmalate/(R)-2-methylmalate dehydratase large subunit: SMALA_5517, SMALA_6595, SMALA_8367, SMALA_3637, SMALA_3638, SMALA_4984; 3-isopropylmalate/(R)-2-methylmalate dehydratase small subunit: SMALA_5518, SMALA_6594, SMALA_8366, SMALA_3636, SMALA_3639, SMALA_4985.
Step 3: 2-Methylmaleate <=> D-erythro-3-Methylmalate. 2-Methylmaleate + H2O <=> D-erythro-3-Methylmalate (R03898, EC 4.2.1.35). Catalysed by 3-isopropylmalate/(R)-2-methylmalate dehydratase large subunit: SMALA_5517, SMALA_6595, SMALA_8367, SMALA_3637, SMALA_3638, SMALA_4984; 3-isopropylmalate/(R)-2-methylmalate dehydratase small subunit: SMALA_5518, SMALA_6594, SMALA_8366, SMALA_3636, SMALA_3639, SMALA_4985.
Step 4: D-erythro-3-Methylmalate <=> 2-Oxobutanoate. 2-Oxobutanoate + CO2 + NADH + H+ <=> D-erythro-3-Methylmalate + NAD+ (R00994, EC 1.1.1.85). Catalysed by 3-isopropylmalate dehydrogenase: SMALA_5498, SMALA_6593.

Further reactions
- Pyruvate => Parapyruvate. Parapyruvate <=> 2 Pyruvate (R00008, EC 4.1.3.17). Catalysed by 4-hydroxy-4-methyl-2-oxoglutarate aldolase: SMALA_7814, SMALA_0373, SMALA_7937.
- Pyruvate => (S)-2-Acetolactate. (S)-2-Acetolactate + CO2 <=> 2 Pyruvate (R00226, EC 2.2.1.6). Catalysed by acetolactate synthase I/II/III large subunit: SMALA_5589, SMALA_1383, SMALA_5481, SMALA_7986; acetolactate synthase I/III small subunit: SMALA_5482.
- L-threo-3-Methylaspartate <=> L-Glutamate (R00262, EC 5.4.99.1). Catalysed by methylaspartate mutase sigma subunit: SMALA_8119; methylaspartate mutase epsilon subunit: SMALA_8120.
- Itaconate <=> Itaconyl-CoA. ATP + Itaconate + CoA <=> ADP + Orthophosphate + Itaconyl-CoA (R02404, EC 6.2.1.5). Catalysed by succinyl-CoA synthetase alpha subunit: SMALA_6215, SMALA_3341; succinyl-CoA synthetase beta subunit: SMALA_6214, SMALA_3342.
